# Citrate cycle (TCA cycle) - Streptomyces sp. Mg1
KEGG pathway strm00020
Organism: Streptomyces sp. Mg1 (Prokaryotes > Bacteria > Actinomycetota > Streptomyces)
Projected from a reference pathway through KEGG orthologs, so not all of it need apply to this organism.
Class: Metabolism > Carbohydrate metabolism

The citrate cycle (TCA cycle, Krebs cycle) is an important aerobic pathway for the final steps of the oxidation of carbohydrates and fatty acids. The cycle starts with acetyl-CoA, the activated form of acetate, derived from glycolysis and pyruvate oxidation for carbohydrates and from beta oxidation of fatty acids. The two-carbon acetyl group in acetyl-CoA is transferred to the four-carbon compound of oxaloacetate to form the six-carbon compound of citrate. In a series of reactions two carbons in citrate are oxidized to CO2 and the reaction pathway supplies NADH for use in the oxidative phosphorylation and other metabolic processes. The pathway also supplies important precursor metabolites including 2-oxoglutarate. At the end of the cycle the remaining four-carbon part is transformed back to oxaloacetate. According to the genome sequence data, many organisms seem to lack genes for the full cycle, but contain genes for specific segments.

## Citrate cycle (TCA cycle, Krebs cycle) (module M00009, complete in this genome)
1. Acetyl-CoA + Oxaloacetate <=> Citrate. Citrate + CoA <=> Acetyl-CoA + H2O + Oxaloacetate (R00351, EC 2.3.3.1). Catalysed by citrate synthase: M444_13215, M444_15930, M444_25770, M444_25775.
2. Citrate <=> Isocitrate. Citrate <=> cis-Aconitate + H2O (R01325, EC 4.2.1.3). Catalysed by aconitate hydratase: acnA (M444_26405). Then: Isocitrate <=> cis-Aconitate + H2O (R01900, EC 4.2.1.3). Catalysed by aconitate hydratase: acnA. Alternatively: Citrate <=> Isocitrate (R01324, EC 4.2.1.3). Catalysed by aconitate hydratase: acnA.
3. Isocitrate => 2-Oxoglutarate. Isocitrate + NADP+ <=> Oxalosuccinate + NADPH + H+ (R01899, EC 1.1.1.42). Catalysed by isocitrate dehydrogenase: M444_06935. Then: Oxalosuccinate <=> 2-Oxoglutarate + CO2 (R00268, EC 1.1.1.42). Catalysed by isocitrate dehydrogenase: M444_06935. Alternatively: Isocitrate + NADP+ <=> 2-Oxoglutarate + CO2 + NADPH + H+ (R00267, EC 1.1.1.42). Catalysed by isocitrate dehydrogenase: M444_06935.
4. 2-Oxoglutarate + Enzyme N6-(lipoyl)lysine => [Dihydrolipoyllysine-residue succinyltransferase] S-succinyldihydrolipoyllysine. 2-Oxoglutarate + Thiamin diphosphate <=> 3-Carboxy-1-hydroxypropyl-ThPP + CO2 (R00621, EC 1.2.4.2). Catalysed by multifunctional 2-oxoglutarate metabolism enzyme: kgd (M444_23210). Then: 3-Carboxy-1-hydroxypropyl-ThPP + Enzyme N6-(lipoyl)lysine <=> [Dihydrolipoyllysine-residue succinyltransferase] S-succinyldihydrolipoyllysine + Thiamin diphosphate (R03316, EC 1.2.4.2). Catalysed by multifunctional 2-oxoglutarate metabolism enzyme: kgd. Alternatively: 2-Oxoglutarate + Enzyme N6-(lipoyl)lysine <=> [Dihydrolipoyllysine-residue succinyltransferase] S-succinyldihydrolipoyllysine + CO2 (R01700, EC 1.2.4.2). Catalysed by multifunctional 2-oxoglutarate metabolism enzyme: kgd.
5. [Dihydrolipoyllysine-residue succinyltransferase] S-succinyldihydrolipoyllysine <=> Succinyl-CoA + Enzyme N6-(dihydrolipoyl)lysine. Succinyl-CoA + Enzyme N6-(dihydrolipoyl)lysine <=> CoA + [Dihydrolipoyllysine-residue succinyltransferase] S-succinyldihydrolipoyllysine (R02570, EC 2.3.1.61). Catalysed by multifunctional 2-oxoglutarate metabolism enzyme: kgd.
6. Enzyme N6-(dihydrolipoyl)lysine <=> Enzyme N6-(lipoyl)lysine. Enzyme N6-(dihydrolipoyl)lysine + NAD+ <=> Enzyme N6-(lipoyl)lysine + NADH + H+ (R07618, EC 1.8.1.4). Catalysed by dihydrolipoyl dehydrogenase: M444_03925, M444_11160.
* Alternative to steps 4-5: 2-Oxoglutarate <=> Succinyl-CoA. 2 Reduced ferredoxin + Succinyl-CoA + CO2 + 2 H+ <=> 2 Oxidized ferredoxin + 2-Oxoglutarate + CoA (R01197, EC 1.2.7.11, 1.2.7.3). Catalysed by 2-oxoglutarate/2-oxoacid ferredoxin oxidoreductase subunit alpha: M444_20440; 2-oxoglutarate/2-oxoacid ferredoxin oxidoreductase subunit beta: M444_20435.
7. Succinyl-CoA <=> Succinate. ATP + Succinate + CoA <=> ADP + Orthophosphate + Succinyl-CoA (R00405, EC 6.2.1.5). Catalysed by succinyl-CoA synthetase alpha subunit: M444_21205; succinyl-CoA synthetase beta subunit: M444_21200.
8. Succinate <=> Fumarate. Quinone + Succinate <=> Hydroquinone + Fumarate (R02164, EC 1.3.5.1). Catalysed by succinate dehydrogenase flavoprotein subunit: M444_21375, sdhA (M444_22295), sdhA (M444_29530); succinate dehydrogenase iron-sulfur subunit: M444_21370, M444_22290, M444_29535; succinate dehydrogenase cytochrome b subunit: M444_21385, M444_29525; succinate dehydrogenase membrane anchor subunit: M444_21380.
9. Fumarate <=> (S)-Malate. (S)-Malate <=> Fumarate + H2O (R01082, EC 4.2.1.2). Catalysed by fumarate hydratase, class I: M444_22150; fumarate hydratase, class II: aspA (M444_22135).
10. (S)-Malate <=> Oxaloacetate. (S)-Malate + NAD+ <=> Oxaloacetate + NADH + H+ (R00342, EC 1.1.1.37). Catalysed by malate dehydrogenase: M444_21260.

## Pyruvate oxidation, pyruvate => acetyl-CoA (module M00307, complete in this genome)
1. Pyruvate + Thiamin diphosphate => 2-(alpha-Hydroxyethyl)thiamine diphosphate. Pyruvate + Thiamin diphosphate <=> 2-(alpha-Hydroxyethyl)thiamine diphosphate + CO2 (R00014, EC 1.2.4.1). Catalysed by pyruvate dehydrogenase E1 component subunit alpha: M444_02120; pyruvate dehydrogenase E1 component subunit beta: M444_02125; pyruvate dehydrogenase E1 component: M444_11190, M444_11970.
2. 2-(alpha-Hydroxyethyl)thiamine diphosphate + Enzyme N6-(lipoyl)lysine <=> [Dihydrolipoyllysine-residue acetyltransferase] S-acetyldihydrolipoyllysine + Thiamin diphosphate (R03270, EC 1.2.4.1). Catalysed by pyruvate dehydrogenase E1 component subunit alpha: M444_02120; pyruvate dehydrogenase E1 component subunit beta: M444_02125; pyruvate dehydrogenase E1 component: M444_11190, M444_11970.
3. [Dihydrolipoyllysine-residue acetyltransferase] S-acetyldihydrolipoyllysine <=> Acetyl-CoA + Enzyme N6-(dihydrolipoyl)lysine. Acetyl-CoA + Enzyme N6-(dihydrolipoyl)lysine <=> CoA + [Dihydrolipoyllysine-residue acetyltransferase] S-acetyldihydrolipoyllysine (R02569, EC 2.3.1.12). Catalysed by pyruvate dehydrogenase E2 component (dihydrolipoyllysine-residue acetyltransferase): M444_02130, M444_11165.
* Alternative to steps 1-3: Pyruvate => Acetyl-CoA. Pyruvate + CoA + NAD+ <=> Acetyl-CoA + CO2 + NADH + H+ (R00209, EC 1.2.1.104). Catalysed by pyruvate dehydrogenase E1 component subunit alpha: M444_02120; pyruvate dehydrogenase E1 component subunit beta: M444_02125; pyruvate dehydrogenase E1 component: M444_11190, M444_11970; dihydrolipoyl dehydrogenase: M444_03925, M444_11160; pyruvate dehydrogenase E2 component (dihydrolipoyllysine-residue acetyltransferase): M444_02130, M444_11165. Alternatively: 2 Reduced ferredoxin + Acetyl-CoA + CO2 + 2 H+ <=> 2 Oxidized ferredoxin + Pyruvate + CoA (R01196, EC 1.2.7.11). Catalysed by 2-oxoglutarate/2-oxoacid ferredoxin oxidoreductase subunit alpha: M444_20440; 2-oxoglutarate/2-oxoacid ferredoxin oxidoreductase subunit beta: M444_20435.
4. Enzyme N6-(dihydrolipoyl)lysine <=> Enzyme N6-(lipoyl)lysine. Reaction R07618 (M444_03925, M444_11160), as in step 6 of module M00009.

## Further reactions
* Oxaloacetate => Phosphoenolpyruvate. GTP + Oxaloacetate <=> GDP + Phosphoenolpyruvate + CO2 (R00431, EC 4.1.1.32). Catalysed by phosphoenolpyruvate carboxykinase (GTP): M444_21810.
* Oxaloacetate => Phosphoenolpyruvate. ITP + Oxaloacetate <=> IDP + Phosphoenolpyruvate + CO2 (R00726, EC 4.1.1.32). Catalysed by phosphoenolpyruvate carboxykinase (GTP): M444_21810.

## Compounds on the reference map, across all species
Pyruvate; Acetyl-CoA; 2-Oxoglutarate; Oxaloacetate; Succinate; Thiamin diphosphate; Phosphoenolpyruvate; Succinyl-CoA; Fumarate; (S)-Malate; Citrate; Isocitrate; cis-Aconitate; 2-(alpha-Hydroxyethyl)thiamine diphosphate; Oxalosuccinate; 3-Carboxy-1-hydroxypropyl-ThPP; Enzyme N6-(lipoyl)lysine; Enzyme N6-(dihydrolipoyl)lysine; [Dihydrolipoyllysine-residue succinyltransferase] S-succinyldihydrolipoyllysine; [Dihydrolipoyllysine-residue acetyltransferase] S-acetyldihydrolipoyllysine

## Modules complete in this genome
* Citrate cycle, first carbon oxidation, oxaloacetate => 2-oxoglutarate (M00010)
* Citrate cycle, second carbon oxidation, 2-oxoglutarate => oxaloacetate (M00011)
* Gluconeogenesis, oxaloacetate => fructose-6P (M00003)
* Citrate cycle (TCA cycle, Krebs cycle) (M00009)
* Pyruvate oxidation, pyruvate => acetyl-CoA (M00307)

## Related pathways
* Glycolysis / Gluconeogenesis; Ascorbate and aldarate metabolism; Fatty acid biosynthesis; Fatty acid degradation; Oxidative phosphorylation; Arginine biosynthesis; Alanine, aspartate and glutamate metabolism; Valine, leucine and isoleucine degradation; Tyrosine metabolism; D-Amino acid metabolism; Glyoxylate and dicarboxylate metabolism
